One subsystem of 1747.94 (emmamglass/Bacterial_Pathogens_GENRE_Database), a genome-scale metabolic model of Cutibacterium acnes: 19 reactions and 32 genes.
The model file names no subsystems; reactions are grouped by the subsystem or pathway that their identifiers have in BiGG, VMH, KEGG or MetaCyc, so a group may be only a fragment of its pathway.
Gene identifiers with a prefix, such as pad:TIIST44_10745, appear to be sequence matches in KEGG and can belong to other species.

- GLCN + ATP <-> 6-Phospho-D-gluconate + ADP + H+ in the cytosol. Gluconokinase (EC 2.7.1.12), encoded by pad:TIIST44_10745.
- 6-phospho-D-glucono-1-5-lactone + H2O <-> H+ + 6-Phospho-D-gluconate in the cytosol. 6-Phosphogluconolactonase (EC 3.1.1.31), encoded by cacn:RN83_08090 or pac:PPA1565 or pbm:CL52_00330.
- NADP + 6-Phospho-D-gluconate <-> NADPH + CO2 + D-Ribulose5-phosphate in the cytosol. Phosphogluconate Dehydrogenase (Decarboxylating) (EC 1.1.1.351, 1.1.1.44), encoded by snu:SPNA45_01674 or cacn:RN83_08420 or mkr:MKOR_00050.
- ribose-5-phosphate <-> D-Ribulose5-phosphate in the cytosol. 5-phosphoribose isomerase (EC 5.3.1.6), encoded by pad:TIIST44_00925 or pad:TIIST44_04435.
- D-Ribulose5-phosphate <-> D-Xylulose5-phosphate in the cytosol. Erythrose-4-Phosphate Epimerase (EC 5.1.3.1), encoded by pad:TIIST44_08635.
- D-Xylulose5-phosphate + alpha-D-Ribose 5-phosphate <-> Glyceraldehyde3-phosphate + Sedoheptulose7-phosphate in the cytosol. Transketolase (EC 2.2.1.1), encoded by apv:Apar_0129 or pad:TIIST44_04405.
- D-Xylulose5-phosphate + D-Erythrose4-phosphate <-> 6-O-phosphonato-beta-D-fructofuranose + Glyceraldehyde3-phosphate in the cytosol. D-Fructose 6-phosphate:D-glyceraldehyde-3-phosphate glycolaldehyde transferase (EC 2.2.1.1), encoded by apv:Apar_0129 or pad:TIIST44_04405.
- 2-Keto-3-deoxy-6-phosphogluconate <-> Pyruvate + Glyceraldehyde3-phosphate in the cytosol. 2-Dehydro-3-Deoxy-D-Gluconate-6-Phosphate D-Glyceraldehyde-3-Phosphate-Lyase (EC 4.1.2.-, 4.1.2.14), encoded by pad:TIIST44_06570 or pad:TIIST44_03400.
- deoxyribose-5-phosphate <-> Acetaldehyde + Glyceraldehyde3-phosphate in the cytosol. 2-Deoxy-D-Ribose-5-Phosphate Acetaldehyde-Lyase (D-Glyceraldehyde-3-Phosphate-Forming) (EC 4.1.2.4), encoded by cacn:RN83_10525 or pad:TIIST44_08550.
- Glyceraldehyde3-phosphate + Sedoheptulose7-phosphate <-> D-fructose-6-phosphate + D-Erythrose4-phosphate in the cytosol. Transaldolase (EC 2.2.1.2), encoded by pad:TIIST44_07010.
- Ribose 1-phosphate <-> alpha-D-Ribose 5-phosphate in the cytosol. Phosphoglucomutase (EC 5.4.2.2, 5.4.2.7), encoded by ade:Adeh_0905 or salx:SALLE_v1c03860 or pad:TIIST44_09115 or glo:Glov_1605.
- deoxyribose-1-phosphate <-> deoxyribose-5-phosphate in the cytosol. 2-Deoxy-D-ribose 1-phosphate 1,5-phosphomutase (EC 5.4.2.7), encoded by ade:Adeh_0905.
- ADP + H+ + deoxyribose-5-phosphate <-> Thyminose + ATP in the cytosol. Deoxyribokinase (EC 2.7.1.15), encoded by pad:TIIST44_08570 or mbj:KQ51_01759 or pad:TIIST44_04695 or phei:NCTC12003_01174 or ccap:AES38_01365.
- D-Ribose + ATP <-> ADP + H+ + ribose-5-phosphate in the cytosol. Ribokinase (EC 2.7.1.15), encoded by pad:TIIST44_08570 or mbj:KQ51_01759 or pad:TIIST44_04695 or phei:NCTC12003_01174 or ccap:AES38_01365.
- ATP + ribose-5-phosphate <-> PRPP + AMP + H+ in the cytosol. 5-phosphoribose pyrophosphorylase (EC 2.7.6.1), encoded by pac:PPA0531.
- ATP + 2-keto-3-deoxygluconate <-> 2-Dehydro-3-deoxy-D-galactonate 6-phosphate + ADP + H+ in the cytosol. ATP:2-dehydro-3-deoxy-D-gluconate 6-phosphotransferase (EC 2.7.1.45), encoded by pad:TIIST44_06565 or pac:PPA0883.
- Q + ALPHA-D-GLUCOSE <-> Gluconolactone + QH2 in the cytosol. D-glucose:ubiquinone oxidoreductase (EC 1.1.5.2), encoded by aswu:HUW51_08695.
- ATP + Glycerate <-> ADP + H+ + 2-Phospho-D-glycerate in the cytosol. ATP:(R)-glycerate 2-phosphotransferase (EC 2.7.1.-, 2.7.1.165, 2.7.1.31), encoded by pad:TIIST44_04315.
- NADP + beta-D-Glucose 6-phosphate <-> NADPH + H+ + 6-phospho-D-glucono-1-5-lactone in the cytosol. 6-phosphoglucose dehydrogenase (EC 1.1.1.49), encoded by pac:PPA1563.

Genes: apv:Apar_0129, pad:TIIST44_04405, pac:PPA0531, pad:TIIST44_10745, ade:Adeh_0905, salx:SALLE_v1c03860, pad:TIIST44_09115, glo:Glov_1605, pad:TIIST44_08570, mbj:KQ51_01759, pad:TIIST44_04695, phei:NCTC12003_01174, ccap:AES38_01365, cacn:RN83_08090, pac:PPA1565, pbm:CL52_00330, pad:TIIST44_06565, pac:PPA0883, aswu:HUW51_08695, pad:TIIST44_06570, pad:TIIST44_03400, pad:TIIST44_00925, pad:TIIST44_04435, cacn:RN83_10525, pad:TIIST44_08550, pad:TIIST44_04315, snu:SPNA45_01674, cacn:RN83_08420, mkr:MKOR_00050, pac:PPA1563, pad:TIIST44_08635, pad:TIIST44_07010

Subsystem: Pentose phosphate pathway